AGORA2 Lactobacillus jensenii 1153: Glycolysis/gluconeogenesis
Organism: Lactobacillus jensenii 1153
28 reactions and 32 genes.
Reactions are grouped by the subsystem they have in other AGORA2 strains.

reaction | equation | compartment | EC | gene rule | PMID
6PHBG: 6-phospho-beta-glucosidase | H2O + Salicin 6-phosphate => 2-(Hydroxymethyl)phenol + D-Glucose 6-phosphate | cytoplasm | 3.2.1.86 | g.1482.peg.354 or g.1482.peg.559 or g.1482.peg.393 or g.1482.peg.71 | -
G6PI: alpha-D-Glucose 6-phosphate ketol-isomerase | D-Glucose 6-phosphate <=> beta-D-glucose 6-phosphate | cytoplasm | 5.3.1.9 | g.1482.peg.1127 | -
G6PI3: beta-D-Glucose 6-phosphate ketol-isomerase | beta-D-glucose 6-phosphate <=> D-Fructose 6-phosphate | cytoplasm | 5.3.1.9 | g.1482.peg.1127 | -
PFK: Phosphofructokinase | ATP + D-Fructose 6-phosphate => ADP + D-Fructose 1,6-bisphosphate + H+ | cytoplasm | 2.7.1.11 | 440497.10.peg.533 | -
FBA: Fructose-Bisphosphate Aldolase | D-Fructose 1,6-bisphosphate <=> Dihydroxyacetone phosphate + Glyceraldehyde 3-phosphate | cytoplasm | 4.1.2.13 | 440497.10.peg.221 | -
TPI: Triose-Phosphate Isomerase | Dihydroxyacetone phosphate <=> Glyceraldehyde 3-phosphate | cytoplasm | 5.3.1.1 | 440497.10.peg.1209 | -
GAPD: Glyceraldehyde-3-Phosphate Dehydrogenase | Glyceraldehyde 3-phosphate + NAD+ + phosphate <=> 3-Phospho-D-glyceroyl phosphate + H+ + NADH | cytoplasm | 1.2.1.12, 1.2.1.59 | 440497.10.peg.1207 | -
ACYP: Acylphosphatase | 3-Phospho-D-glyceroyl phosphate + H2O => 3-Phospho-D-glycerate + H+ + phosphate | cytoplasm | 3.6.1.7 | g.1482.peg.1410 | -
PGK: Phosphoglycerate Kinase | 3-Phospho-D-glycerate + ATP <=> 3-Phospho-D-glyceroyl phosphate + ADP | cytoplasm | 2.7.2.3 | 440497.10.peg.1208 | -
DPGM: Diphosphoglyceromutase | 3-Phospho-D-glyceroyl phosphate <=> 2,3-bisphosphonato-D-glycerate(5-) + H+ | cytoplasm | 5.4.2.4 | g.1482.peg.533 | -
PGM: Phosphoglycerate Mutase | D-Glycerate 2-phosphate <=> 3-Phospho-D-glycerate | cytoplasm | 5.4.2.1, 5.4.2.11, 5.4.2.12 | 440497.10.peg.1451 or 440497.10.peg.723 | -
PGI: Glucose-6-Phosphate Isomerase | D-Glucose 6-phosphate <=> D-Fructose 6-phosphate | cytoplasm | 5.3.1.9 | 440497.10.peg.651 | -
PGMT2: phosphoglucomutase | beta D-Glucose 1-phosphate <=> beta-D-glucose 6-phosphate | cytoplasm | 5.4.2.2 | g.1482.peg.1417 or g.1482.peg.1417 | -
PGMT: Phosphoglucomutase | D-Glucose 1-phosphate <=> D-Glucose 6-phosphate | cytoplasm | 5.4.2.2, 5.4.2.5, 5.4.2.8 | g.1482.peg.1417 | -
6PHBG2: Salicin 6 phosphate glucohydrolase | H2O + Salicin 6-phosphate => 2-(Hydroxymethyl)phenol + beta-D-glucose 6-phosphate | cytoplasm | 3.2.1.86 | g.1482.peg.393 or g.1482.peg.71 or g.1482.peg.559 or g.1482.peg.354 or g.1482.peg.393 or g.1482.peg.71 or g.1482.peg.354 or g.1482.peg.559 | -
AB6PGH: Arbutin 6-phosphate glucohydrolase | Arbutin 6-phosphate + H2O => D-Glucose 6-phosphate + Hydroquinone | cytoplasm | 3.2.1.86 | g.1482.peg.393 or g.1482.peg.71 or g.1482.peg.354 or g.1482.peg.559 | -
AB6PGH2: Arbutin 6-phosphate glucohydrolase | Arbutin 6-phosphate + H2O => beta-D-glucose 6-phosphate + Hydroquinone | cytoplasm | 3.2.1.86 | g.1482.peg.71 or g.1482.peg.393 or g.1482.peg.354 or g.1482.peg.559 or g.1482.peg.393 or g.1482.peg.71 or g.1482.peg.354 or g.1482.peg.559 | -
ALCD2x: alcohol dehydrogenase (ethanol) | Ethanol + NAD+ <=> Acetaldehyde + H+ + NADH | cytoplasm | 1.1.1.1, 1.1.1.71 | g.1482.peg.544 or g.1482.peg.832 or g.1482.peg.262 or g.1482.peg.544 or g.1482.peg.832 or g.1482.peg.262 | -
BGLA1: 6-phospho-beta-glucosidase | 6-Phospho-beta-D-glucosyl-(1,4)-D-glucose + H2O => D-Glucose 6-phosphate + D-glucose | cytoplasm | 3.2.1.86 | g.1482.peg.71 or g.1482.peg.393 or g.1482.peg.354 or g.1482.peg.559 or g.1482.peg.393 or g.1482.peg.71 or g.1482.peg.559 or g.1482.peg.354 | -
GALM1r: aldose 1-epimerase (glucose), reversible | beta D-glucose <=> D-glucose | cytoplasm | 5.1.3.3 | g.1482.peg.852 | -
HEX1: Hexokinase (D-Glucose:ATP) | ATP + D-glucose => ADP + D-Glucose 6-phosphate + H+ | cytoplasm | 2.7.1.1, 2.7.1.2 | - | -
ENO: Enolase | D-Glycerate 2-phosphate <=> H2O + Phosphoenolpyruvate | cytoplasm | 4.2.1.11 | 440497.10.peg.1210 or 440497.10.peg.1211 | -
PYK: Pyruvate Kinase | ADP + H+ + Phosphoenolpyruvate => ATP + Pyruvate | cytoplasm | 2.7.1.40 | g.1482.peg.1501 | -
LDH_L: L-Lactate Dehydrogenase | L-lactate + NAD+ <=> H+ + NADH + Pyruvate | cytoplasm | 1.1.1.27 | g.1482.peg.450 or g.1482.peg.450 | -
PPS: phosphoenolpyruvate synthase | ATP + H2O + Pyruvate => AMP + 2 H+ + Phosphoenolpyruvate + phosphate | cytoplasm | 2.7.9.2 | g.1482.peg.143 | -
FRUK: fructose-1-phosphate kinase | ATP + D-Fructose 1-phosphate => ADP + D-Fructose 1,6-bisphosphate + H+ | cytoplasm | 2.7.1.56 | 440497.10.peg.406 | -
PEPCK: Phosphoenolpyruvate Carboxykinase (GTP) | GTP + Oxaloacetate => CO2 + GDP + Phosphoenolpyruvate | cytoplasm | 4.1.1.32 | g.1482.peg.1054 | -
PFK_2: Phosphofructokinase | ATP + D-Tagatose 6-phosphate => ADP + H+ + D-Tagatose 1,6-biphosphate | cytoplasm | 2.7.1.11 | (unknown gene and g.1482.peg.170) or g.1482.peg.1516 or g.1482.peg.1550 or g.1482.peg.1002 or g.1482.peg.856 | -